CoA synthesis in Erysipelotrichaceae bacterium sp. 3_1_53
Subsystem of AGORA 1.03 Erysipelotrichaceae bacterium sp. 3_1_53, a genome-scale metabolic model of Erysipelotrichaceae bacterium sp. 3_1_53. It holds 8 reactions and 7 genes.

1. acyl-carrier protein synthase, EC 2.7.8.7
   apoprotein + CoA -> acyl carrier protein + H+ + adenosine 3,5-bismonophosphate(4-)  (cytosol)
   Genes: 658659.3.peg.1670

2. 2 dehydropantoate 2 reductase
   2-Dehydropantoate + H+ + NADPH <-> NADP+ + (R)-Pantoate  (cytosol)
   Genes: 658659.3.peg.2974 or 658659.3.peg.4721

3. Pantothenate Kinase, EC 2.7.1.33
   ATP + (R)-Pantothenate -> D-4-Phosphopantothenate + ADP + H+  (cytosol)
   Genes: 658659.3.peg.1643

4. Phosphopantothenate-Cysteine Ligase, EC 6.3.2, 6.3.2.5
   D-4-Phosphopantothenate + ATP + L-cysteine -> N-((R)-4-Phosphopantothenoyl)-L-cysteine + AMP + H+ + Diphosphate  (cytosol)
   Genes: 658659.3.peg.1644

5. Phosphopantothenoylcysteine Decarboxylase, EC 4.1.1.36
   N-((R)-4-Phosphopantothenoyl)-L-cysteine + H+ -> CO2 + Pantetheine 4-phosphate  (cytosol)
   Genes: 658659.3.peg.1644

6. Phosphopantetheine Adenylyltransferase (Ec 2.7.7.3)
   ATP + H+ + Pantetheine 4-phosphate -> Dephospho-CoA + Diphosphate  (cytosol)
   Genes: 658659.3.peg.1057

7. Dephospho Coenzyme A Kinase, EC 2.7.1.24
   ATP + Dephospho-CoA -> ADP + CoA + H+  (cytosol)
   Genes: 658659.3.peg.2887

8. (R)-4-Phosphopantothenate:L-Cysteine Ligase Ec:6.3.2.5
   D-4-Phosphopantothenate + CTP + L-cysteine -> N-((R)-4-Phosphopantothenoyl)-L-cysteine + CMP + H+ + Diphosphate  (cytosol)
   Genes: 658659.3.peg.1644